# Base excision repair - Mycoplasmoides genitalium M6320
KEGG pathway mgx03410
Organism: Mycoplasmoides genitalium M6320 (Prokaryotes > Bacteria > Mycoplasmatota > Mycoplasmoides)
Projected from a reference pathway through KEGG orthologs, so not all of it need apply to this organism.
Class: Genetic Information Processing > Replication and repair

Genes
  CM1_00565: uracil-DNA glycosylase [K03648; EC 3.2.2.27]
  CM1_01585: formamidopyrimidine/5-formyluracil/5-hydroxymethyluracil DNA glycosylase [K10563; EC 3.2.2.23, 4.2.99.18]
  CM1_01400: apurinic endonuclease (APN1) [K01151; EC 3.1.21.2]
  CM1_01505: DNA ligase, NAD-dependent [K01972; EC 6.5.1.2]
